Biosynthesis of unsaturated fatty acids in Rhizobium meliloti (strain 1021)
Subsystem of Path2Models BMID000000141718, a genome-scale metabolic model of Rhizobium meliloti (strain 1021). It holds 22 reactions and 21 genes.
The model assigns no subsystems; reactions are grouped by the KEGG pathway of their KEGG reaction, so a group may be only a fragment of its pathway. Arrows are two-way because the pipeline did not curate directions.

1. R07765, EC 1.3.1.93
   H(+) + NADH(2-) + (2E)-Octadecenoyl-[acp] <=> Octadecanoyl-[acyl-carrier protein] + NAD(+)  (intracellular)
   Genes: SMc00005 or SMc00326

2. R07764, EC 4.2.1.134
   H2O + (2E)-Octadecenoyl-[acp] <=> 3-Hydroxyoctadecanoyl-[acp]  (intracellular)
   Genes: SMc02092 or SMc04277

3. R07763, EC 1.1.1.100
   H(+) + 3-Oxostearoyl-[acp] + NADPH <=> 3-Hydroxyoctadecanoyl-[acp] + NADP(+)  (intracellular)
   Genes: SM_b20493 or SMa0854 or SMa0959 or SMc00572 or SMc01157

4. R07759, EC 1.1.1.-, 1.1.1.211, 1.1.1.330
   H(+) + 3-oxooctadecanoyl-CoA(4-) + NADPH <=> 3-hydroxyoctadecanoyl-CoA(4-) + NADP(+)  (intracellular)
   Genes: SM_b20493 or SMa0854 or SMa0959 or SMc00572 or SMc01157

5. R07760, EC 4.2.1.-, 4.2.1.134, 4.2.1.17, 4.2.1.74
   H2O + trans-2-octadecenoyl-CoA(4-) <=> 3-hydroxyoctadecanoyl-CoA(4-)  (intracellular)

6. R07762, EC 2.3.1.179, 2.3.1.199, 2.3.1.41
   CO(2) + 3-Oxostearoyl-[acp] + holo-[acyl-carrier protein] <=> carboxyacetyl-[acyl-carrier protein] + palmitoyl-[acyl-carrier protein]  (intracellular)
   Genes: SMc00574 or SMc04273 or SMc04275 or SMc00327

7. R07951, EC 4.2.1.-
   H2O + (2E,6Z,9Z,12Z,15Z,18Z)-Tetracosahexa-2,6,9,12,15,18-enoyl-CoA <=> (6Z,9Z,12Z,15Z,18Z)-3-Hydroxytetracosapenta-6,9,12,15,18-enoyl-CoA  (intracellular)
   Genes: SMc02227

8. R08273, EC 3.1.2.-
   H2O + (13Z,16Z)-Docosadi-13,16-enoyl-CoA <=> 2 H(+) + CoA + 13,16-Docosadienoic acid  (intracellular)
   Genes: SM_b21634

9. Palmitoyl-CoA hydrolase, EC 3.1.2.2, 3.1.2.22
   H2O + palmitoyl-CoA <=> H(+) + palmitate + CoA  (intracellular)
   Genes: SMc04228 or SMc03805 or SMc03836 or SMc02162 or MetaCyc_GJF6_4986_MONOMER

10. Stearoyl-CoA hydrolase, EC 3.1.2.2, 3.1.2.20
   H2O + stearoyl-CoA(4-) <=> H(+) + CoA + stearate  (intracellular)
   Genes: SMc03805 or SMc03836

11. R08188, EC 3.1.2.-
   H(+) + CoA + nervonate <=> (Z)-15-tetracosenoyl-CoA + H2O  (intracellular)
   Genes: SM_b21634

12. R08187, EC 3.1.2.-
   H(+) + erucate + CoA <=> (13Z)-docos-13-enoyl-CoA + H2O  (intracellular)
   Genes: SM_b21634

13. R08186, EC 3.1.2.-
   H(+) + CoA + gondoate <=> (11Z)-eicos-11-enoyl-CoA + H2O  (intracellular)
   Genes: SM_b21634

14. R08185, EC 3.1.2.-
   H(+) + CoA + lignocerate <=> tetracosanoyl-CoA + H2O  (intracellular)
   Genes: SM_b21634

15. R08184, EC 3.1.2.-
   H(+) + CoA + behenate <=> behenoyl-CoA + H2O  (intracellular)
   Genes: SM_b21634

16. R08191, EC 3.1.2.-
   H2O + (7Z,10Z,13Z,16Z)-Docosatetraenoyl-CoA <=> 2 H(+) + CoA + adrenic acid  (intracellular)
   Genes: SM_b21634

17. R08190, EC 3.1.2.-
   H2O + (11Z,14Z)-icosa-11,14-dienoyl-CoA <=> H(+) + eicosadienoate + CoA  (intracellular)
   Genes: SM_b21634

18. R08189, EC 3.1.2.-
   H2O + (7Z,10Z,13Z,16Z,19Z)-Docosapentaenoyl-CoA <=> 2 H(+) + CoA + all-cis-7,10,13,16,19-docosapentaenoate  (intracellular)
   Genes: SM_b21634

19. R08192, EC 3.1.2.-
   H2O + eicosatrienoyl-CoA <=> H(+) + CoA + eicosatrienoate  (intracellular)
   Genes: SM_b21634

20. R07935, EC 4.2.1.-, 4.2.1.74
   H2O + (2E,6Z,9Z,12Z,15Z,18Z,21Z)-Tetracosahepta-2,6,9,12,15,18,21-enoyl- CoA <=> (6Z,9Z,12Z,15Z,18Z,21Z)-3-Hydroxytetracosahexa-6,9,12,15,18,21- enoyl-CoA  (intracellular)
   Genes: SMc02227

21. steroyl-CoA,hydrogen-donor:oxygen oxidoreductase, EC 1.14.19.1
   2 H(+) + 2 ferrocytochrome b5 + stearoyl-CoA(4-) + dioxygen <=> 2 ferricytochrome b5 + 2 H2O + oleoyl-CoA(4-)  (intracellular)
   Genes: MetaCyc_GJF6_5075_MONOMER

22. Oleoyl-CoA hydrolase, EC 3.1.2.-, 3.1.2.2, 3.1.2.20
   H2O + oleoyl-CoA(4-) <=> H(+) + CoA + oleate  (intracellular)
   Genes: SMc03805 or SMc03836